De Novo Triacylglycerol Biosynthesis TG(i-21:0/a-13:0/10:0) (SMP0041085, PW041989)

Organism: Homo sapiens
Category: Metabolic

Summary:
A triglyceride (TG, triacylglycerol, TAG, or triacylglyceride) is an ester derived from glycerol and three fatty acids. Triglycerides are the main constituents of body fat in humans and other animals, as well as vegetable fat. They are also present in the blood to enable the bidirectional transference of adipose fat and blood glucose from the liver, and are a major component of human skin oils. (Wikipedia) De novo biosynthesis of triglycerides is also known as the phosphatidic acid pathway, and it is mainly associated with the liver and adipose tissue. All membrane-localized enzymes are coloured dark green in the image. First, dihydroxyacetone phosphate (or glycerone phosphate) from glycolysis is used by the cytosolic enzyme glycerol-3-phosphate dehydrogenase [NAD(+)] to synthesize sn-glycerol 3-phosphate. Second, the mitochondrial outer membrane enzyme glycerol-3-phosphate acyltransferase esterifies an acyl-group to the sn-1 position of sn-glycerol 3-phosphate to form 1-acyl-sn-glycerol 3-phosphate (lysophosphatidic acid or LPA). The next three steps are localized to the endoplasmic reticulum membrane. The enzyme 1-acyl-sn-glycerol-3-phosphate acyltransferase converts LPA into phosphatidic acid (1,2-diacyl-sn-glycerol 3-phosphate) by esterifying an acyl-group to the sn-2 position of the glycerol backbone. Next, magnesium-dependent phosphatidate phosphatase catalyzes the conversion of phosphatidic acid into diacylglycerol. Last, the enzyme diacylglycerol O-acyltransferase synthesizes triacylglycerol from diacylglycerol and a fatty acyl-CoA.

Steps:
1. NADH + Dihydroxyacetone phosphate + Hydrogen Ion => NAD + Glycerol 3-phosphate; catalysed by Glycerol-3-phosphate dehydrogenase [NAD(+)], cytoplasmic (GPD1)
2. Isoheneicosanoyl-CoA + Glycerol 3-phosphate => Coenzyme A + LPA(i-21:0/0:0); catalysed by Glycerol-3-phosphate acyltransferase 1, mitochondrial (GPAM)
3. Anteisotridecanoyl-CoA + LPA(i-21:0/0:0) => Coenzyme A + PA(i-21:0/a-13:0); catalysed by 1-acyl-sn-glycerol-3-phosphate acyltransferase alpha (AGPAT1)
4. Water + PA(i-21:0/a-13:0) => DG(i-21:0/a-13:0/0:0) + Phosphate; catalysed by Phosphatidate phosphatase LPIN1 (LPIN1)
5. DG(i-21:0/a-13:0/0:0) + Decanoyl-CoA => Coenzyme A + TG(i-21:0/a-13:0/10:0); catalysed by Diacylglycerol O-acyltransferase 1 (DGAT1)

Linked pathways:
Glycolysis via Dihydroxyacetone phosphate

Proteins:
Glycerol-3-phosphate acyltransferase 1, mitochondrial (GPAM, Q9HCL2); Glycerol-3-phosphate dehydrogenase [NAD(+)], cytoplasmic (GPD1, P21695); 1-acyl-sn-glycerol-3-phosphate acyltransferase alpha (AGPAT1, Q99943); Diacylglycerol O-acyltransferase 1 (DGAT1, O75907); Phosphatidate phosphatase LPIN1 (LPIN1, Q14693)

Metabolites:
Anteisotridecanoyl-CoA; Coenzyme A; DG(i-21:0/a-13:0/0:0); Decanoyl-CoA; Dihydroxyacetone phosphate; Glycerol 3-phosphate; Hydrogen Ion; Isoheneicosanoyl-CoA; LPA(i-21:0/0:0); NAD; NADH; PA(i-21:0/a-13:0); Phosphate; TG(i-21:0/a-13:0/10:0); Water

References:
PMID 18238778, PMID 21873652, PMID 16214399, PMID 8944226, PMID 24549054, PMID 7772607, PMID 14702039, PMID 17974005